EMBL GEMs Streptococcus gordonii str Challis substr CH1, a genome-scale metabolic model of Streptococcus gordonii str Challis substr CH1: subsystems with one or two reactions
The model file names no subsystems; reactions are grouped by the subsystem or pathway that their identifiers have in BiGG, VMH, KEGG or MetaCyc, so a group may be only a fragment of its pathway.

1 2 Propanediol Catabolism
- (R)-Propane-1,2-diol -> H2O + Propanal in the cytosol. R Propane 1 2 diol dehydratase, no gene assigned.
- Coenzyme A + Nicotinamide adenine dinucleotide + Propanal <-> H+ + Nicotinamide adenine dinucleotide - reduced + Propanoyl-CoA in the cytosol. Methylmalonate-semialdehyde dehydrogenase (propanol) (EC 1.2.1.87), no gene assigned.

Carbohydrate Metabolism
- (S)-2-Acetolactate + H+ -> CO2 + R Acetoin in the cytosol. Acetolactate decarboxylase (EC 4.1.1.5), encoded by WP_012000308.1.

Fatty Acid Degradation
- Crotonoyl-CoA + H+ + Nicotinamide adenine dinucleotide - reduced -> Butanoyl-CoA + Nicotinamide adenine dinucleotide in the cytosol. Acyl-CoA dehydrogenase (butanoyl-CoA) (EC 1.3.99.2), encoded by WP_012130740.1.
- H+ + Trans-Hex-2-enoyl-CoA + Nicotinamide adenine dinucleotide - reduced -> Hexanoyl-CoA (n-C6:0CoA) + Nicotinamide adenine dinucleotide in the cytosol. Acyl-CoA dehydrogenase (hexanoyl-CoA) (EC 1.3.1.44), encoded by WP_012130740.1.

Nucleotides
- DAMP + DATP <-> 2 DADP in the cytosol. Adenylate kinase (d form), encoded by WP_012130961.1.
- CTP + DCMP <-> CDP + DCDP in the cytosol. Adenylate kinase, no gene assigned.

Purine metabolism (De novo)
- 5-amino-1-(5-phospho-D-ribosyl)imidazole + ATP + CO2 + H2O -> 5-amino-1-(5-phospho-D-ribosyl)imidazole-4-carboxylate + ADP + 2 H+ + Phosphate in the cytosol. Phosphoribosylaminoimidazole carboxylase  ATP dependent, encoded by WP_012131052.1 and WP_012131053.1.

TCA cycle
- Nicotinamide adenine dinucleotide + Dihydrolipoamide -> H+ + Nicotinamide adenine dinucleotide - reduced + Lipoamide in the cytosol. Pyruvate dehydrogenase (dihydrolipoamide dehydrogenase) reversible (EC 1.8.1.4), encoded by WP_012000674.1.
- 2-Oxoglutarate + H+ + Lipoamide <-> CO2 + S Succinyldihydrolipoamide in the cytosol. Oxoglutarate dehydrogenase (lipoamide) (EC 1.2.4.2), no gene assigned.

Stickland Reaction
- 2-Oxoglutarate + D-Alanine <-> D-Glutamate + Pyruvate in the cytosol. D-alanine transaminase (EC 2.6.1.21), no gene assigned.

Phenylalanine, tyrosine and tryptophan biosynthesis
- Chorismate + Ammonium -> Anthranilate + H+ + H2O + Pyruvate in the cytosol. Anthranilate synthase 2 (EC 4.1.3.27), encoded by WP_012000134.1 and WP_012000135.1.

ARG transport
- Ornithine [cytosol] + L-Arginine [extracellular space] <-> L-Arginine [cytosol] + Ornithine [extracellular space]. Arginine/ornithine antiporter, no gene assigned.

Aromatic Compound degradation
- ATP + Coenzyme A + 4 H+ + Benzoate -> AMP + Diphosphate + Benzoyl-CoA in the cytosol. Benzoate CoA ligase (EC 6.2.1.25), no gene assigned.
- Coenzyme A + 4 H+ + O-Succinylbenzoyl-CoA <-> Succinyl-CoA + Benzoyl-CoA in the cytosol. Benzoylsuccinyl-CoA thiolase, no gene assigned.

Starch and sucrose metabolism
- ATP + H2O + Cellobiose -> ADP + D-Glucose 6-phosphate + D-Glucose + H+ in the cytosol. Beta-glucoside kinase, encoded by WP_012130803.1.
- H2O + Maltose -> 2 D-Glucose in the cytosol. Alpha glucosidase (EC 3.2.1.20), encoded by WP_011999654.1.

Cellulose Metabolism
- 2 H2O + Cellulose (n=6 repeating units) -> 3 Cellobiose in the cytosol. Celluase, no gene assigned.

Secondary transporters
- H+ [extracellular space] + Chorismate [extracellular space] <-> Chorismate [cytosol] + H+ [cytosol]. Chorismate transport inout via proton symport, no gene assigned.

Other Amino Acid Metabolism
- D-Alanine + H2O + O2 -> Hydrogen peroxide + Ammonium + Pyruvate in the cytosol. D amino acid oxidase (EC 1.4.3.3), encoded by WP_012000424.1.

Glycerolipid metabolism
- ATP + Dihydroxyacetone -> ADP + Dihydroxyacetone phosphate + H+ in the cytosol. Dihydroxyacetone kinase (EC 2.7.1.29), encoded by WP_012130827.1.

Folate biosynthesis
- Dihydroneopterin -> Glycolaldehyde + 2 Amino 4 hydroxy 6 hydroxymethyl 7 8 dihydropteridine in the cytosol. Dihydroneopterin aldolase, encoded by WP_012130930.1.

Polyprenyl Metabolism
- Farnesyl diphosphate + 7 Isopentenyl diphosphate -> 7 Diphosphate + All trans Decaprenyl diphosphate in the cytosol. Decaprenyl synthase (EC 2.5.1.91), no gene assigned.
- Isopentenyl diphosphate + All trans Decaprenyl diphosphate -> Diphosphate + Undecaprenyl diphosphate in the cytosol. Undecaprenyl-diphosphate synthase, encoded by uppS [WP_008809837_1].

Fatty acid synthesis
- 3 H+ + Malonyl-[acyl-carrier protein] + 2 Nicotinamide adenine dinucleotide phosphate - reduced + Octadecanoyl-ACP (n-C18:0ACP) -> Acyl carrier protein + CO2 + H2O + 2 Nicotinamide adenine dinucleotide phosphate + Eicosanoyl-ACP (n-C20:0) in the cytosol. Fatty acid biosynthesis (n-C20:0), no gene assigned.

Fructose and mannose metabolism
- D-Fructose 1-phosphate <-> Dihydroxyacetone phosphate + D-Glyceraldehyde in the cytosol. D Fructose 1 phosphate D glyceraldehyde 3 phosphate lyase (EC 4.1.2.13), encoded by WP_008809690.1.

Phosphate and sulfur
- O2 + Butanesulfonate + Flavin mononucleotide reduced -> Butanal + FMN + H+ + H2O + Sulfite in the cytosol. FMN dependent monooxygenase  butanesulfonate, no gene assigned.
- 4 H+ + 3 Nicotinamide adenine dinucleotide phosphate - reduced + Sulfite -> 3 H2O + Hydrogen sulfide + 3 Nicotinamide adenine dinucleotide phosphate in the cytosol. Sulfite reductase  NADPH2 (EC 1.8.1.2), encoded by I6L84_RS02315 [WP_008808931_1].

Energy Metabolism
- 2 Fe3+ [extracellular space] + Ubiquinol [cytosol] -> 2 Fe2+ [extracellular space] + 2 H+ [extracellular space] + Ubiquinone [cytosol]. Quinon:iron(III) oxidoreductase, no gene assigned.

Membrane bioenergetics
- FMN + H+ + Nicotinamide adenine dinucleotide phosphate - reduced -> Nicotinamide adenine dinucleotide phosphate + Flavin mononucleotide reduced in the cytosol. FMN reductase  NADPH dependent, encoded by WP_012000017.1.
- 2 H+ [cytosol] + Nitrate [cytosol] + Menaquinol 7 [cytosol] -> H2O [cytosol] + Nitrite [cytosol] + 2 H+ [extracellular space] + Menaquinone 7 [cytosol]. Nitrate reductase, no gene assigned.

Glutamate metabolism
- ATP + L-Glutamate + Ammonium -> ADP + L-Glutamine + H+ + Phosphate in the cytosol. Glutamine synthetase (EC 6.3.1.2), encoded by WP_011999750.1.
- L-Glutamate + H2O + Nicotinamide adenine dinucleotide phosphate <-> 2-Oxoglutarate + H+ + Nicotinamide adenine dinucleotide phosphate - reduced + Ammonium in the cytosol. Glutamate dehydrogenase (NADP) (EC 1.4.1.4), encoded by WP_011999806.1.

Glyoxylate Metabolism
- ATP + (R)-Glycerate -> 3-Phospho-D-glycerate + ADP + H+ in the cytosol. Glycerate kinase (EC 2.7.1.31), encoded by WP_012130510.1.

Glyoxylate and dicarboxylate metabolism
- Glycine + H2O + O2 -> Glyoxylate + Hydrogen peroxide + Ammonium in the cytosol. Glycine oxidase (EC 1.4.3.19, 1.4.3.3), encoded by WP_012000424.1.

Calvin cycle/Pentose phosphate pathway
- (R)-S-Lactoylglutathione <-> Reduced glutathione + Methylglyoxal in the cytosol. Glyoxalase I; Ni-dependent (EC 4.4.1.5), encoded by gloA [WP_000157141_1].

Glutathione metabolism
- 2 Reduced glutathione + Hydrogen peroxide -> Oxidized glutathione + 2 H2O in the cytosol. Glutathione peridoxase (EC 1.11.1.9), encoded by WP_012000222.1.

Nicotinate and nicotinamide metabolism
- H+ + Nicotinate + 5-Phospho-alpha-D-ribose 1-diphosphate -> Nicotinate D-ribonucleotide + Diphosphate in the cytosol. NAPRTase (EC 2.4.2.11), encoded by WP_012000078.1.

Biomass and maintenance functions
- ATP + H2O -> ADP + H+ + Phosphate in the cytosol. Nucleoside-triphosphatase (ATP) (EC 3.6.4.9), encoded by WP_011999736.1 or WP_011999914.1 or WP_012131068.1.
- ATP + H2O -> ADP + H+ + Phosphate in the cytosol. ATP maintenance requirement (EC 3.6.1.15, 3.6.1.3, 3.6.1.5), spontaneous (no gene).

Glycolysis
- Coenzyme A + FMN + H+ + Pyruvate -> Acetyl-CoA + CO2 + Reduced FMN in the cytosol. PDH2, no gene assigned.

Propanoate metabolism
- ATP + Bicarbonate + Propanoyl-CoA -> ADP + H+ + (S)-Methylmalonyl-CoA + Phosphate in the cytosol. Propionyl-CoA carboxylase (EC 6.4.1.3), no gene assigned.

Starch metabolism
- 399 H2O + Pullulan (n=1200 repeat units, alpha-1,4 and alph-1,6 bounds) -> 400 Maltotriose in the extracellular space. Pullulane hydrolysis by alpha-1,6 pullulanase and ?, encoded by WP_011999648.1.

Pyridoxine Metabolism
- 2 Hydrogen peroxide + Pyridoxamine -> 2 H2O + Ammonium + 0.5 O2 + Pyridoxal in the cytosol. Pyridoxal oxidase (EC 1.4.3.5), no gene assigned.

ATP-driven transport
- ATP [cytosol] + H2O [cytosol] + Raffinose [extracellular space] -> ADP [cytosol] + H+ [cytosol] + Phosphate [cytosol] + Raffinose [cytosol]. Raffinose transport via ABC system (import), no gene assigned.
- ATP [cytosol] + H2O [cytosol] + L-Threonine [extracellular space] -> ADP [cytosol] + H+ [cytosol] + Phosphate [cytosol] + L-Threonine [cytosol]. L-threonine transport via ABC system, encoded by I6L84_RS06345 [WP_008809553_1] and I6L84_RS06360 [WP_008809556_1] and WP_012130688.1 and WP_012130689.1 and WP_012130690.1.

Raffinose Metabolism
- H2O + Raffinose -> D-Fructose + Melibiose in the cytosol. Raffinose hydrolyzing enzyme (EC 3.2.1.26), encoded by WP_011999897.1 or WP_012000692.1 or WP_012130884.1.

Alternate Carbon source
- H2O + Raffinose -> D-Fructose + Melibiose in the periplasm. Raffinose hydrolase (EC 3.2.1.26), encoded by WP_012000692.1.

Pentose and glucuronate interconversions
- H+ [extracellular space] + Ribitol [extracellular space] -> H+ [cytosol] + Ribitol [cytosol]. Ribitol transport in via proton symporter, no gene assigned.
- Nicotinamide adenine dinucleotide + Ribitol <-> H+ + Nicotinamide adenine dinucleotide - reduced + D-Ribulose in the cytosol. Ribitol dehydrogenase (EC 1.1.1.56), no gene assigned.

Lipopolysaccharide biosynthesis
- DTDP-L-rhamnose + Nicotinamide adenine dinucleotide phosphate <-> DTDP-4-dehydro-6-deoxy-L-mannose + H+ + Nicotinamide adenine dinucleotide phosphate - reduced in the cytosol. DTDP-4-dehydrorhamnose reductase (EC 1.1.1.133), encoded by WP_012000437.1.

Glycine, serine, alanine, and threonine metabolism
- L-Allo-threonine -> Acetaldehyde + Glycine in the cytosol. L-allo-Threonine Aldolase (EC 4.1.2.5), encoded by WP_012000557.1.
- L-Threonine -> Acetaldehyde + Glycine in the cytosol. Threonine aldolase (EC 4.1.2.5), encoded by WP_012000557.1.

Thiamine metabolism
- H2O + Thiamin -> 4-Amino-5-hydroxymethyl-2-methylpyrimidine + 4-Methyl-5-(2-hydroxyethyl)-thiazole + H+ in the cytosol. Thiaminase (EC 3.5.99.2), no gene assigned.

Tryptophan metabolism
- 2-Oxoglutarate + L-Tryptophan <-> L-Glutamate + Indolepyruvate in the cytosol. Tryptophan transaminase (EC 2.6.1.27), encoded by WP_008809624.1.

Sulfur metabolism
- 2 Reduced glutathione + Thiosulfate <-> Oxidized glutathione + Hydrogen sulfide + Sulfite in the cytosol. Thiosulfate Reductase (EC 2.8.1.3), no gene assigned.